AGORA2 Enterococcus faecium E1392: ROS detoxification
Organism: Enterococcus faecium E1392
3 reactions and 3 genes.

1. Superoxide Dismutase, EC 1.15.1.1
   2 H+ + 2 superoxide → Hydrogen peroxide + O2  (cytosol)
   Genes: OI1_RS22205

2. hydrogen peroxide reductase (thioredoxin), EC 1.11.1.7
   Hydrogen peroxide + Reduced thioredoxin → 2 H2O + Oxidized thioredoxin  (cytosol)
   Genes: OI1_RS12075

3. Hydrogen-Peroxide:Hydrogen-Peroxide Oxidoreductase Ec:1.11.1.6
   2 Hydrogen peroxide → 2 H2O + O2  (cytosol)
   Genes: OI1_RS16030

Genes: OI1_RS22205, OI1_RS12075, OI1_RS16030